One subsystem of modelseedpy_model (C-CoMP-STC/GEM-mit1002), a genome-scale metabolic model of an organism or community that the file does not name: 22 reactions and 19 genes.
The model file names no subsystems; reactions are grouped by the subsystem or pathway that their identifiers have in BiGG, VMH, KEGG or MetaCyc, so a group may be only a fragment of its pathway.

1. (2S,3S)-3-hydroxy-2-methylbutanoyl-CoA:NAD+ oxidoreductase, EC 1.1.1.178, 1.1.1.35
   2-methyl-3-hydroxy-butyryl-CoA + NAD ⇌ 2-Methylacetoacetyl-CoA + NADH + H+  (cytosol)
   Genes: 1681 or 555 or 1248

2. acetyl-CoA:propanoyl-CoA 2-C-acetyltransferase, EC 2.3.1.16, 2.3.1.9
   Acetyl-CoA + Propionyl-CoA ⇌ CoA + 2-Methylacetoacetyl-CoA  (cytosol)
   Genes: 554 or 1247 or 1682

3. 2-methylpropanoyl-CoA:enzyme N6-(dihydrolipoyl)lysine S-(2-methylpropanoyl)transferase, EC 2.3.1.168
   Dihydrolipoamide + Isobutyryl-CoA ⇌ CoA + S-(2-Methylpropionyl)-dihydrolipoamide  (cytosol)
   Genes: 1935

4. rxn07431, EC 1.2.4.4
   Lipoamide + 2-Methyl-1-hydroxypropyl-TPP ⇌ TPP + S-(2-Methylpropionyl)-dihydrolipoamide  (cytosol)
   Genes: 1934 and 1933

5. rxn07434, EC 1.2.4.4
   3MOP + TPP + H+ → 2-Methyl-1-hydroxybutyl-TPP + CO2  (cytosol)
   Genes: 1934 and 1933

6. rxn07435, EC 1.2.4.4
   Lipoamide + 2-Methyl-1-hydroxybutyl-TPP ⇌ S-(2-Methylbutanoyl)-dihydrolipoamide-E + TPP  (cytosol)
   Genes: 1934 and 1933

7. rxn07433, EC 1.2.4.4
   3-Methyl-1-hydroxybutyl-TPP + Lipoamide ⇌ S-(3-Methylbutanoyl)-dihydrolipoamide-E + TPP  (cytosol)
   Genes: 1934 and 1933

8. rxn07430, EC 1.2.4.4
   TPP + H+ + 3-Methyl-2-oxobutanoate → CO2 + 2-Methyl-1-hydroxypropyl-TPP  (cytosol)
   Genes: 1934 and 1933

9. rxn07432, EC 1.2.4.4
   TPP + H+ + 4MOP → CO2 + 3-Methyl-1-hydroxybutyl-TPP  (cytosol)
   Genes: 1934 and 1933

10. 3-methylbutanoyl-CoA:enzyme N6-(dihydrolipoyl)lysine S-(3-methylbutanoyl)transferase, EC 2.3.1.168
   Dihydrolipoamide + Isovaleryl-CoA ⇌ CoA + S-(3-Methylbutanoyl)-dihydrolipoamide-E  (cytosol)
   Genes: 1935

11. (S)-2-methylbutanoyl-CoA:enzyme N6-(dihydrolipoyl)lysine S-(2-methylbutanoyl)transferase, EC 2.3.1.168
   Dihydrolipoamide + 2-Methylbutyryl-CoA ⇌ CoA + S-(2-Methylbutanoyl)-dihydrolipoamide-E  (cytosol)
   Genes: 1935

12. (S)-3-Hydroxy-3-methylglutaryl-CoA hydro-lyase (trans-3-methylglutaconyl-CoA-forming), EC 4.2.1.18
   HMG-CoA ⇌ 3-Methylglutaconyl-CoA + H2O  (cytosol)
   Genes: 1603

13. L-Isoleucine:2-oxoglutarate aminotransferase, EC 2.6.1.42
   L-Isoleucine + 2-Oxoglutarate ⇌ L-Glutamate + 3MOP  (cytosol)
   Genes: 359

14. L-Valine:2-oxoglutarate aminotransferase, EC 2.6.1.42, 2.6.1.6
   2-Oxoglutarate + L-Valine ⇌ L-Glutamate + 3-Methyl-2-oxobutanoate  (cytosol)
   Genes: 359

15. L-Leucine:2-oxoglutarate aminotransferase, EC 2.6.1.42, 2.6.1.6, 2.6.1.67
   2-Oxoglutarate + L-Leucine ⇌ L-Glutamate + 4MOP  (cytosol)
   Genes: 359

16. L-leucine:NAD+ oxidoreductase(deaminating), EC 1.4.1.9
   H2O + NAD + L-Leucine ⇌ 4MOP + NADH + NH3 + H+  (cytosol)
   Genes: 1120

17. L-Valine:NAD+ oxidoreductase(deaminating), EC 1.4.1.-, 1.4.1.23, 1.4.1.9
   L-Valine + H2O + NAD ⇌ NADH + NH3 + H+ + 3-Methyl-2-oxobutanoate  (cytosol)
   Genes: 1120

18. (S)-3-Hydroxyisobutyryl-CoA hydro-lyase, EC 4.2.1.17
   Methacrylyl-CoA + H2O ⇌ (S)-3-Hydroxyisobutyryl-CoA  (cytosol)
   Genes: 2174 or 2481 or 1273 or 1681 or 555 or 1248

19. (S)-3-Hydroxyisobutyryl-CoA hydrolase, EC 3.1.2.4
   (S)-3-Hydroxyisobutyryl-CoA + H2O → 3-Hydroxyisobutyrate + CoA + H+  (cytosol)
   Genes: 1900

20. (2S,3S)-3-Hydroxy-2-methylbutanoyl-CoA hydro-liase, EC 4.2.1.17
   2-methyl-3-hydroxy-butyryl-CoA ⇌ H2O + Tiglyl-CoA  (cytosol)
   Genes: 2174 or 2481 or 1273 or 1681 or 555 or 1248

21. 3-Methylbutanoyl-CoA:(acceptor) 2,3-oxidoreductase, EC 1.3.8.4, 1.3.99.10, 1.3.99.3
   Dimethylacryloyl-CoA + FADH2 → Isovaleryl-CoA + FAD + H+  (cytosol)
   Genes: 1605

22. 3-Methylcrotonoyl-CoA:carbon-dioxide ligase (ADP-forming), EC 6.4.1.4
   ATP + H2CO3 + Dimethylacryloyl-CoA → ADP + Phosphate + H+ + 3-Methylglutaconyl-CoA  (cytosol)
   Genes: 1604 or 1602

Genes: 1934, 1933, 1900, 1681, 555, 1248, 1935, 1603, 359, 1120, 2174, 2481, 1273, 1605, 1604, 1602, 554, 1247, 1682

Subsystem: Valine, leucine and isoleucine degradation